Fructose and mannose metabolism in Riesia pediculicola (strain USDA)
Subsystem of Path2Models BMID000000141603, a genome-scale metabolic model of Riesia pediculicola (strain USDA). It holds 11 reactions and 11 genes.
The model assigns no subsystems; reactions are grouped by the KEGG pathway of their KEGG reaction, so a group may be only a fragment of its pathway. Arrows are two-way because the pipeline did not curate directions.

1. D-fructose-1,6-bisphosphate D-glyceraldehyde-3-phosphate-lyase (glycerone-phosphate-forming), EC 4.1.2.13
   D-fructofuranose 1,6-bisphosphate(4-) ⇌ D-glyceraldehyde 3-phosphate + glycerone phosphate  (intracellular)
   Genes: RIEPE_0221 or MetaCyc_GH7A_215_MONOMER

2. D-glyceraldehyde-3-phosphate aldose-ketose-isomerase, EC 5.3.1.1
   glycerone phosphate ⇌ D-glyceraldehyde 3-phosphate  (intracellular)
   Genes: RIEPE_0382 or MetaCyc_GH7A_374_MONOMER

3. D-Fructose 1-phosphate D-glyceraldehyde-3-phosphate-lyase, EC 4.1.2.13
   D-glyceraldehyde + glycerone phosphate ⇌ D-fructofuranose 1-phosphate(2-)  (intracellular)
   Genes: RIEPE_0221 or MetaCyc_GH7A_215_MONOMER

4. ATP:D-fructose-6-phosphate 1-phosphotransferase, EC 2.7.1.11
   H(+) + D-fructofuranose 1,6-bisphosphate(4-) + ADP ⇌ ATP + beta-D-fructofuranose 6-phosphate(2-)  (intracellular)
   Genes: RIEPE_0034 or MetaCyc_GH7A_33_MONOMER

5. D-Fructose-1,6-bisphosphate 1-phosphohydrolase, EC 3.1.3.11
   H2O + D-fructofuranose 1,6-bisphosphate(4-) ⇌ beta-D-fructofuranose 6-phosphate(2-) + phosphate  (intracellular)
   Genes: RIEPE_0034 or MetaCyc_GH7A_241_MONOMER

6. diphosphate:D-fructose-6-phosphate 1-phosphotransferase, EC 2.7.1.90
   H(+) + D-fructofuranose 1,6-bisphosphate(4-) + phosphate ⇌ diphosphate(3-) + beta-D-fructofuranose 6-phosphate(2-)  (intracellular)
   Genes: RIEPE_0034

7. D-mannose-6-phosphate aldose-ketose-isomerase, EC 5.3.1.8
   beta-D-fructofuranose 6-phosphate(2-) ⇌ D-mannopyranose 6-phosphate(2-)  (intracellular)

8. Protein-N(pai)-phosphohistidine:sugar N(pai)-phosphotransferase, EC 2.7.1.69
   2 H(+) + D-mannopyranose 6-phosphate(2-) + Protein histidine ⇌ D-mannopyranose + Protein N(pi)-phospho-L-histidine  (intracellular)
   Genes: RIEPE_0100 or RIEPE_0101 or RIEPE_0102

9. ATP:D-mannose 6-phosphotransferase, EC 2.7.1.1, 2.7.1.7
   H(+) + D-mannopyranose 6-phosphate(2-) + ADP ⇌ D-mannopyranose + ATP  (intracellular)
   Genes: RIEPE_0100 or RIEPE_0101 or RIEPE_0102

10. D-mannose 6-phosphate 1,6-phosphomutase, EC 5.4.2.8
   alpha-D-mannose 1-phosphate(2-) ⇌ D-mannopyranose 6-phosphate(2-)  (intracellular)
   Genes: MetaCyc_GH7A_267_MONOMER

11. GTP:alpha-D-mannose-1-phosphate guanylyltransferase, EC 2.7.7.13
   H(+) + GTP + alpha-D-mannose 1-phosphate(2-) ⇌ diphosphate(3-) + GDP-alpha-D-mannose  (intracellular)

Genes: RIEPE_0221, MetaCyc_GH7A_215_MONOMER, RIEPE_0382, MetaCyc_GH7A_374_MONOMER, RIEPE_0034, MetaCyc_GH7A_33_MONOMER, RIEPE_0100, RIEPE_0101, RIEPE_0102, MetaCyc_GH7A_241_MONOMER, MetaCyc_GH7A_267_MONOMER